Path2Models BMID000000141514: Nitrotoluene degradation
Organism: Sulfolobus islandicus (strain Y.G.57.14 / Yellowstone #1)
1 reaction and 16 genes.
The model assigns no subsystems; reactions are grouped by the KEGG pathway of their KEGG reaction, so a group may be only a fragment of its pathway. Arrows are two-way because the pipeline did not curate directions.

reaction | equation | compartment | EC | gene rule | PMID
MNXR17778_i: R08034 | 2,4-Diamino-6-nitrotoluene <-> 2,4-Diamino-6-hydroxylaminotoluene | intracellular | 1.12.7.2, 1.12.99.6, 1.2.7.1, 1.2.7.4, 1.2.99.2, 2.1.1.245 | YG5714_RS01775 or YG5714_RS01780 or YG5714_RS01785 or YG5714_RS01840 or YG5714_RS01845 or YG5714_RS01850 or YG5714_RS01855 or YG5714_RS13340 or YG5714_RS13345 or YG5714_RS13350 or porB or cutC or cutB or YG5714_RS04115 or YG5714_RS04120 or cutA or cutC or cutB | -

Genes: YG5714_RS01775, YG5714_RS01780, YG5714_RS01785, YG5714_RS01840, YG5714_RS01845, YG5714_RS01850, YG5714_RS01855, YG5714_RS13340, YG5714_RS13345, YG5714_RS13350, porB, cutC, cutB, YG5714_RS04115, YG5714_RS04120, cutA